Pathway: Lipoic acid metabolism - Novosphingobium sp. THN1
KEGG pathway not00785
Organism: Novosphingobium sp. THN1 (Prokaryotes > Bacteria > Alphaproteobacteria > Novosphingobium)
Derived from the reference map by orthology, which does not show that the pathway is active here.
Only part of this genome's gene assignments is listed here.
Class: Metabolism > Metabolism of cofactors and vitamins

Pyruvate oxidation, pyruvate => acetyl-CoA (module M00307, complete in this genome)
(1) Pyruvate + Thiamin diphosphate => 2-(alpha-Hydroxyethyl)thiamine diphosphate. Pyruvate + Thiamin diphosphate <=> 2-(alpha-Hydroxyethyl)thiamine diphosphate + CO2 (R00014, EC 1.2.4.1). Catalysed by pyruvate dehydrogenase E1 component subunit alpha: pdhA (C7W88_12425); pyruvate dehydrogenase E1 component subunit beta: C7W88_12430.
(2) 2-(alpha-Hydroxyethyl)thiamine diphosphate + Enzyme N6-(lipoyl)lysine <=> [Dihydrolipoyllysine-residue acetyltransferase] S-acetyldihydrolipoyllysine + Thiamin diphosphate (R03270, EC 1.2.4.1). Catalysed by pyruvate dehydrogenase E1 component subunit alpha: pdhA; pyruvate dehydrogenase E1 component subunit beta: C7W88_12430.
(3) [Dihydrolipoyllysine-residue acetyltransferase] S-acetyldihydrolipoyllysine => Acetyl-CoA + Enzyme N6-(dihydrolipoyl)lysine. Acetyl-CoA + Enzyme N6-(dihydrolipoyl)lysine <=> CoA + [Dihydrolipoyllysine-residue acetyltransferase] S-acetyldihydrolipoyllysine (R02569, EC 2.3.1.12). Catalysed by pyruvate dehydrogenase E2 component (dihydrolipoyllysine-residue acetyltransferase): C7W88_13275, C7W88_19315.
Alternative to steps 1-3: Pyruvate => Acetyl-CoA. Pyruvate + CoA + NAD+ <=> Acetyl-CoA + CO2 + NADH + H+ (R00209, EC 1.2.1.104). Catalysed by pyruvate dehydrogenase E1 component subunit alpha: pdhA; pyruvate dehydrogenase E1 component subunit beta: C7W88_12430; dihydrolipoyl dehydrogenase: lpdA (C7W88_10055), lpdA (C7W88_13285); pyruvate dehydrogenase E2 component (dihydrolipoyllysine-residue acetyltransferase): C7W88_13275, C7W88_19315.
(4) Enzyme N6-(dihydrolipoyl)lysine <=> Enzyme N6-(lipoyl)lysine. Enzyme N6-(dihydrolipoyl)lysine + NAD+ <=> Enzyme N6-(lipoyl)lysine + NADH + H+ (R07618, EC 1.8.1.4). Catalysed by dihydrolipoyl dehydrogenase: lpdA.

Lipoic acid biosynthesis, plants and bacteria, octanoyl-ACP => dihydrolipoyl-E2/H (module M00881, complete in this genome)
(1) Octanoyl-[acp] => [Lipoyl-carrier protein E2]-N6-octanoyl-L-lysine. Octanoyl-[acp] + Lipoyl-carrier protein E2 <=> [Lipoyl-carrier protein E2]-N6-octanoyl-L-lysine + Acyl-carrier protein (R12427, EC 2.3.1.181). Catalysed by lipoyl(octanoyl) transferase: C7W88_05665.
(2) [Lipoyl-carrier protein E2]-N6-octanoyl-L-lysine => Enzyme N6-(dihydrolipoyl)lysine. [Lipoyl-carrier protein E2]-N6-octanoyl-L-lysine + [Fe-S] cluster scaffold protein carrying a [4Fe-4S]2+ cluster + 2 S-Adenosyl-L-methionine + 2 Reduced [2Fe-2S] ferredoxin + 8 H+ <=> Enzyme N6-(dihydrolipoyl)lysine + [Fe-S] cluster scaffold protein + 2 Hydrogen sulfide + 4 Fe2+ + 2 L-Methionine + 2 5'-Deoxyadenosine + 2 Oxidized [2Fe-2S] ferredoxin (R12423, EC 2.8.1.8). Catalysed by lipoyl synthase: lipA (C7W88_13405).
(3) From the substrate of step 1: Octanoyl-[acp] => [Glycine cleavage system H]-N6-octanoyl-L-lysine. Octanoyl-[acp] + Glycine cleavage system H <=> [Glycine cleavage system H]-N6-octanoyl-L-lysine + Acyl-carrier protein (R12428, EC 2.3.1.181). Catalysed by lipoyl(octanoyl) transferase: C7W88_05665.
(4) [Glycine cleavage system H]-N6-octanoyl-L-lysine => Dihydrolipoylprotein. [Glycine cleavage system H]-N6-octanoyl-L-lysine + [Fe-S] cluster scaffold protein carrying a [4Fe-4S]2+ cluster + 2 S-Adenosyl-L-methionine + 2 Reduced [2Fe-2S] ferredoxin + 8 H+ <=> Dihydrolipoylprotein + [Fe-S] cluster scaffold protein + 2 Hydrogen sulfide + 4 Fe2+ + 2 L-Methionine + 2 5'-Deoxyadenosine + 2 Oxidized [2Fe-2S] ferredoxin (R12424, EC 2.8.1.8). Catalysed by lipoyl synthase: lipA.

Glycine cleavage system (module M00621, partly present)
(1) Glycine + Lipoylprotein <=> [Protein]-S8-aminomethyldihydrolipoyllysine + CO2 (R03425, EC 1.4.4.2). Catalysed by glycine cleavage system P protein (glycine dehydrogenase) subunit 1: C7W88_12105; glycine cleavage system P protein (glycine dehydrogenase) subunit 2: C7W88_12110.
(2) [Protein]-S8-aminomethyldihydrolipoyllysine + Tetrahydrofolate <=> Dihydrolipoylprotein + 5,10-Methylenetetrahydrofolate + Ammonia. Reaction R04125.
(3) Dihydrolipoylprotein <=> Lipoylprotein. Dihydrolipoylprotein + NAD+ <=> Lipoylprotein + NADH + H+ (R03815, EC 1.8.1.4). Catalysed by dihydrolipoyl dehydrogenase: lpdA.
(4) From the substrate of step 2: Glycine + Tetrahydrofolate => Ammonia + 5,10-Methylenetetrahydrofolate. Glycine + Tetrahydrofolate + NAD+ <=> 5,10-Methylenetetrahydrofolate + Ammonia + CO2 + NADH + H+ (R01221, EC 1.4.1.27). Catalysed by glycine cleavage system P protein (glycine dehydrogenase) subunit 1: C7W88_12105; glycine cleavage system P protein (glycine dehydrogenase) subunit 2: C7W88_12110; dihydrolipoyl dehydrogenase: lpdA; glycine cleavage system H protein: gcvH (C7W88_12100).

Further reactions
Links Enzyme N6-(dihydrolipoyl)lysine + 2-Methylpropanoyl-CoA and [Dihydrolipoyllysine-residue (2-methylpropanoyl)transferase] S-(2-methylpropanoyl)dihydrolipoyllysine. 2-Methylpropanoyl-CoA + Enzyme N6-(dihydrolipoyl)lysine <=> CoA + [Dihydrolipoyllysine-residue (2-methylpropanoyl)transferase] S-(2-methylpropanoyl)dihydrolipoyllysine (R02662, EC 2.3.1.168). Catalysed by 2-oxoisovalerate dehydrogenase E2 component (dihydrolipoyl transacylase): C7W88_18080.
Links Enzyme N6-(dihydrolipoyl)lysine + (S)-2-Methylbutanoyl-CoA and [Dihydrolipoyllysine-residue (2-methylpropanoyl)transferase] S-(2-methylbutanoyl)dihydrolipoyllysine. (S)-2-Methylbutanoyl-CoA + Enzyme N6-(dihydrolipoyl)lysine <=> CoA + [Dihydrolipoyllysine-residue (2-methylpropanoyl)transferase] S-(2-methylbutanoyl)dihydrolipoyllysine (R03174, EC 2.3.1.168). Catalysed by 2-oxoisovalerate dehydrogenase E2 component (dihydrolipoyl transacylase): C7W88_18080.
Links Enzyme N6-(dihydrolipoyl)lysine + 3-Methylbutanoyl-CoA and [Dihydrolipoyllysine-residue (2-methylpropanoyl)transferase] S-(3-methylbutanoyl)dihydrolipoyllysine. 3-Methylbutanoyl-CoA + Enzyme N6-(dihydrolipoyl)lysine <=> CoA + [Dihydrolipoyllysine-residue (2-methylpropanoyl)transferase] S-(3-methylbutanoyl)dihydrolipoyllysine (R04097, EC 2.3.1.168). Catalysed by 2-oxoisovalerate dehydrogenase E2 component (dihydrolipoyl transacylase): C7W88_18080.
2-Oxoglutarate + Thiamin diphosphate => 3-Carboxy-1-hydroxypropyl-ThPP. 2-Oxoglutarate + Thiamin diphosphate <=> 3-Carboxy-1-hydroxypropyl-ThPP + CO2 (R00621, EC 1.2.4.2). Catalysed by 2-oxoglutarate dehydrogenase E1 component: sucA (C7W88_10065).
3-Carboxy-1-hydroxypropyl-ThPP + Enzyme N6-(lipoyl)lysine <=> [Dihydrolipoyllysine-residue succinyltransferase] S-succinyldihydrolipoyllysine + Thiamin diphosphate (R03316, EC 1.2.4.2). Catalysed by 2-oxoglutarate dehydrogenase E1 component: sucA.
Links Thiamin diphosphate + 3-Methyl-2-oxobutanoic acid and 2-Methyl-1-hydroxypropyl-ThPP. 3-Methyl-2-oxobutanoic acid + Thiamin diphosphate <=> 2-Methyl-1-hydroxypropyl-ThPP + CO2 (R07599, EC 1.2.4.4). Catalysed by 2-oxoisovalerate dehydrogenase E1 component subunit alpha: C7W88_13095, C7W88_18090; 2-oxoisovalerate dehydrogenase E1 component subunit beta: C7W88_13100; 2-oxoisovalerate dehydrogenase E1 component: C7W88_00895.
Links 2-Methyl-1-hydroxypropyl-ThPP + Enzyme N6-(lipoyl)lysine and Thiamin diphosphate + [Dihydrolipoyllysine-residue (2-methylpropanoyl)transferase] S-(2-methylpropanoyl)dihydrolipoyllysine. 2-Methyl-1-hydroxypropyl-ThPP + Enzyme N6-(lipoyl)lysine <=> [Dihydrolipoyllysine-residue (2-methylpropanoyl)transferase] S-(2-methylpropanoyl)dihydrolipoyllysine + Thiamin diphosphate (R07600, EC 1.2.4.4). Catalysed by 2-oxoisovalerate dehydrogenase E1 component subunit alpha: C7W88_13095, C7W88_18090; 2-oxoisovalerate dehydrogenase E1 component subunit beta: C7W88_13100; 2-oxoisovalerate dehydrogenase E1 component: C7W88_00895.
Links Thiamin diphosphate + 4-Methyl-2-oxopentanoate and 3-Methyl-1-hydroxybutyl-ThPP. 4-Methyl-2-oxopentanoate + Thiamin diphosphate <=> 3-Methyl-1-hydroxybutyl-ThPP + CO2 (R07601, EC 1.2.4.4). Catalysed by 2-oxoisovalerate dehydrogenase E1 component subunit alpha: C7W88_13095, C7W88_18090; 2-oxoisovalerate dehydrogenase E1 component subunit beta: C7W88_13100; 2-oxoisovalerate dehydrogenase E1 component: C7W88_00895.
Links 3-Methyl-1-hydroxybutyl-ThPP + Enzyme N6-(lipoyl)lysine and Thiamin diphosphate + [Dihydrolipoyllysine-residue (2-methylpropanoyl)transferase] S-(3-methylbutanoyl)dihydrolipoyllysine. 3-Methyl-1-hydroxybutyl-ThPP + Enzyme N6-(lipoyl)lysine <=> [Dihydrolipoyllysine-residue (2-methylpropanoyl)transferase] S-(3-methylbutanoyl)dihydrolipoyllysine + Thiamin diphosphate (R07602, EC 1.2.4.4). Catalysed by 2-oxoisovalerate dehydrogenase E1 component subunit alpha: C7W88_13095, C7W88_18090; 2-oxoisovalerate dehydrogenase E1 component subunit beta: C7W88_13100; 2-oxoisovalerate dehydrogenase E1 component: C7W88_00895.
Links Thiamin diphosphate + (S)-3-Methyl-2-oxopentanoic acid and 2-Methyl-1-hydroxybutyl-ThPP. (S)-3-Methyl-2-oxopentanoic acid + Thiamin diphosphate <=> 2-Methyl-1-hydroxybutyl-ThPP + CO2 (R07603, EC 1.2.4.4). Catalysed by 2-oxoisovalerate dehydrogenase E1 component subunit alpha: C7W88_13095, C7W88_18090; 2-oxoisovalerate dehydrogenase E1 component subunit beta: C7W88_13100; 2-oxoisovalerate dehydrogenase E1 component: C7W88_00895.
Links 2-Methyl-1-hydroxybutyl-ThPP + Enzyme N6-(lipoyl)lysine and Thiamin diphosphate + [Dihydrolipoyllysine-residue (2-methylpropanoyl)transferase] S-(2-methylbutanoyl)dihydrolipoyllysine. 2-Methyl-1-hydroxybutyl-ThPP + Enzyme N6-(lipoyl)lysine <=> [Dihydrolipoyllysine-residue (2-methylpropanoyl)transferase] S-(2-methylbutanoyl)dihydrolipoyllysine + Thiamin diphosphate (R07604, EC 1.2.4.4). Catalysed by 2-oxoisovalerate dehydrogenase E1 component subunit alpha: C7W88_13095, C7W88_18090; 2-oxoisovalerate dehydrogenase E1 component subunit beta: C7W88_13100; 2-oxoisovalerate dehydrogenase E1 component: C7W88_00895.
[Dihydrolipoyllysine-residue succinyltransferase] S-glutaryldihydrolipoyllysine => Enzyme N6-(dihydrolipoyl)lysine + Glutaryl-CoA. Glutaryl-CoA + Enzyme N6-(dihydrolipoyl)lysine <=> CoA + [Dihydrolipoyllysine-residue succinyltransferase] S-glutaryldihydrolipoyllysine (R02571, EC 2.3.1.61). Catalysed by 2-oxoglutarate dehydrogenase E2 component (dihydrolipoamide succinyltransferase): C7W88_10060.
[Dihydrolipoyllysine-residue succinyltransferase] S-succinyldihydrolipoyllysine => Succinyl-CoA + Enzyme N6-(dihydrolipoyl)lysine. Succinyl-CoA + Enzyme N6-(dihydrolipoyl)lysine <=> CoA + [Dihydrolipoyllysine-residue succinyltransferase] S-succinyldihydrolipoyllysine (R02570, EC 2.3.1.61). Catalysed by 2-oxoglutarate dehydrogenase E2 component (dihydrolipoamide succinyltransferase): C7W88_10060.

Modules complete in this genome
Pyruvate oxidation, pyruvate => acetyl-CoA (M00307)
Lipoic acid biosynthesis, plants and bacteria, octanoyl-ACP => dihydrolipoyl-E2/H (M00881)
